1-butanol autotrophic biosynthesis (engineered) in an organism that the file does not name
Subsystem of halo_metacycmodel_50 (Halo-GEM), a genome-scale metabolic model of an organism that the file does not name. It holds 5 reactions and 11 genes.

1. 2,3-bisphosphoglycerate-independent phosphoglycerate mutase;2,3-bisphosphoglycerate-dependent phosphoglycerate mutase;cofactor-independent phosphoglycerate mutase (3PGAREARR-RXN), EC 5.4.2.12
   2-phospho-D-glycerate <=> 3-phospho-D-glycerate  (system)
   Genes: g1959 or g3441

2. phosphoglycerate kinase;3-phosphoglycerate kinase (PHOSGLYPHOS-RXN), EC 2.7.2.3
   ATP + 3-phospho-D-glycerate <=> ADP + 3-phospho-D-glyceroyl-phosphate  (system)
   Genes: g1978

3. enolase;phosphoglycerate enolase;phosphopyruvate hydratase (2PGADEHYDRAT-RXN), EC 4.2.1.11
   2-phospho-D-glycerate <=> phosphoenolpyruvate + H2O  (system)
   Genes: g2690

4. pyruvate kinase (PEPDEPHOS-RXN), EC 2.7.1.40
   ADP + phosphoenolpyruvate + H+ => ATP + pyruvate  (system)
   Genes: g1087 or g3400

5. pyruvate dehydrogenase (PYRUVDEH-RXN)
   CoA + NAD+ + pyruvate => acetyl-CoA + CO2 + NADH  (system)
   Genes: g1135 or g1136 or g1137 or g3033 or g3360

Genes: g1959, g3441, g2690, g1135, g1136, g1137, g3033, g3360, g1978, g1087, g3400